Shigella_2 (cgj-tang/MAMBO_MCMC_run): Isoquinoline alkaloid biosynthesis
Organism: Shigella boydii CDC 3083-94
4 reactions and 2 genes.
The model file names no subsystems; reactions are grouped by the subsystem or pathway that their identifiers have in BiGG, VMH, KEGG or MetaCyc, so a group may be only a fragment of its pathway.

- S-Adenosyl-L-methionine + (S)-Coclaurine <-> S-Adenosyl-homocysteine + H+ + (S)-N-Methylcoclaurine in the cytosol_0. S-adenosyl-L-methionine:(S)-coclaurine-N-methyltransferase (EC 2.1.1.115, 2.1.1.140), encoded by fig|344609.11.peg.1868.
- 2 O2 + H+ + Isocorypalmine <-> 2 H2O2 + Columbamine in the cytosol_0. (S)-Tetrahydrocolumbamine:oxigen oxidoreductase (EC 1.3.3.8), encoded by fig|344609.11.peg.2624.
- 2 O2 + H+ + Tetrahydropalmatine <-> 2 H2O2 + Palmatine in the cytosol_0. tetrahydropalmatine:oxygen oxidoreductase (EC 1.3.3.8), encoded by fig|344609.11.peg.2624.
- 2 O2 + H+ + (S)-Canadine <-> 2 H2O2 + Berberine in the cytosol_0. (S)-Tetrahydroberberine:oxigen oxidoreductase (EC 1.3.3.8), encoded by fig|344609.11.peg.2624.

Genes: fig|344609.11.peg.1868, fig|344609.11.peg.2624